657317.3 (emmamglass/Bacterial_Pathogens_GENRE_Database): Biotin metabolism
Organism: Agathobacter rectalis M104/1
3 reactions and 3 genes.
The model file names no subsystems; reactions are grouped by the subsystem or pathway that their identifiers have in BiGG, VMH, KEGG or MetaCyc, so a group may be only a fragment of its pathway.
Gene identifiers with a prefix, such as tci:A7K98_06405, appear to be sequence matches in KEGG and can belong to other species.

- S-Adenosyl-L-methionine + Malonyl-CoA <-> Malonyl-CoA methyl ester + S-Adenosyl-homocysteine in the cytosol. S-Adenosyl-L-Methionine:Malonyl-Coa O-Methyltransferase (EC 2.1.1.197), encoded by tci:A7K98_06405.
- BIOT + ATP -> Biotinyl-5-AMP + PPi in the cytosol. Biotin:CoA ligase (AMP-forming) (EC 6.2.1.11, 6.3.4.10, 6.3.4.11), encoded by wci:WS105_0555 or era:ERE_02150.
- Apo-[carboxylase] + Biotinyl-5-AMP <-> AMP + 2 H+ + Holo-[carboxylase] in the cytosol. Biotinyl-5'-AMP:apo-[carboxylase] ligase (AMP-forming) (EC 6.3.4.10, 6.3.4.11, 6.3.4.15), encoded by wci:WS105_0555 or era:ERE_02150.